E. coli iJR904 (bioasp/meneco-pp): Tyrosine, Tryptophan, and Phenylalanine Metabolism
Organism: an organism or community that the file does not name
13 reactions.
The model file names no subsystems; reactions are grouped by the subsystem or pathway that their identifiers have in BiGG, VMH, KEGG or MetaCyc, so a group may be only a fragment of its pathway.

reaction | equation | compartment | EC | gene rule | PMID
Acetyl-CoA:anthranilate acetyltransferase | Acetyl-CoA + Anthranilate → N-Acetylanthranilate + Coenzyme A | cytosol | - | - | -
Anthranilate phosphoribosyltransferase | Anthranilate + 5-Phospho-alpha-D-ribose 1-diphosphate → N-(5-Phospho-D-ribosyl)anthranilate + Diphosphate | cytosol | 2.4.2.18 | - | -
Chorismate mutase | Chorismate → Prephenate | cytosol | 5.4.99.5 | - | -
Prephenate dehydrogenase | Nicotinamide adenine dinucleotide + Prephenate → CO2 + Nicotinamide adenine dinucleotide - reduced + 3-(4-Hydroxyphenyl)pyruvate | cytosol | 1.3.1.12 | - | -
Tyrosine transaminase | 2-Oxoglutarate + tyr-L ⇌ glu-L + 3-(4-Hydroxyphenyl)pyruvate | cytosol | 2.6.1.1, 2.6.1.5, 2.6.1.57 | - | -
Phenylalanine transaminase | 2-Oxoglutarate + phe-L ⇌ glu-L + Phenylpyruvate | cytosol | 2.6.1.1, 2.6.1.5, 2.6.1.57 | - | -
Prephenate dehydratase | H+ + Prephenate → CO2 + Phenylpyruvate + H2O | cytosol | 4.2.1.51, 4.2.1.91 | - | -
3-deoxy-D-arabino-heptulosonate 7-phosphate synthetase | D-Erythrose 4-phosphate + H2O + Phosphoenolpyruvate → Phosphate + 2-Dehydro-3-deoxy-D-arabino-heptonate 7-phosphate | cytosol | 2.5.1.54 | - | -
3-dehydroquinate synthase | 2-Dehydro-3-deoxy-D-arabino-heptonate 7-phosphate → Phosphate + 3-Dehydroquinate | cytosol | 4.2.3.4 | - | -
Shikimate kinase | ATP C10H12N5O13P3 + Shikimate → ADP C10H12N5O10P2 + H+ + Shikimate 5-phosphate | cytosol | 2.7.1.71 | - | -
Tryptophan synthase (indoleglycerol phosphate) | C'-(3-Indolyl)-glycerol 3-phosphate → Indole + Glyceraldehyde 3-phosphate | cytosol | 4.1.2.8, 4.2.1.20 | - | -
Tryptophan synthase (indole) | Indole + ser-L → trp-L + H2O | cytosol | 4.2.1.122, 4.2.1.20 | - | -
Phospho-L-tyrosine phosphatase (periplasmic) | H2O + Phosphotyrosine → tyr-L + Phosphate | periplasm | - | - | -